263.91 (emmamglass/PATHGENN): Tryptophan metabolism
Organism: Francisella tularensis
7 reactions and 9 genes.
The model file names no subsystems; reactions are grouped by the subsystem or pathway that their identifiers have in BiGG, VMH, KEGG or MetaCyc, so a group may be only a fragment of its pathway.
Identifiers like vei:Veis_0353 are KEGG genes, often of other species, which seem to stand in for this genome's matching genes.

1. Indole Acetamide Hydrolase, EC 3.5.1.4
   Indole-3-acetamide + H2O -> Indoleacetate + NH3  (cytosol)
   Genes: vei:Veis_0353 or lagg:B0E33_10030

2. Indole-3-acetaldehyde:NAD+ oxidoreductase, EC 1.2.1.3
   H2O + NAD + Indoleacetaldehyde <-> NADH + 2 H+ + Indoleacetate  (cytosol)
   Genes: ftd:AS84_1566 or sld:T261_0279

3. Indolepyruvate Decarboxylase, EC 4.1.1.43, 4.1.1.74
   Indolepyruvate + H+ <-> Indoleacetaldehyde + CO2  (cytosol)
   Genes: fto:X557_00040 or fph:Fphi_1598

4. Hydorogen-peroxide:hydrogen-peroxide oxidoreductase, EC 1.11.1.21, 1.11.1.6
   4 O2 + 2 3-Hydroxyanthranilate -> 2 O2- + Cinnavalininate + 2 H2O2 + 2 H+  (cytosol)
   Genes: fth:FTH_1458

5. 2-Aminomuconate Aminohydrolase, EC 3.5.99.5
   o-Aminomuconate + H2O -> 4-Oxalocrotonate + NH3  (cytosol)
   Genes: mmai:sS8_3505

6. 5-Hydroxyindoleacetaldehyde:NAD+ oxidoreductase, EC 1.2.1.3
   5-Hydroxyindoleacetaldehyde + H2O + NAD <-> 5-Hydroxyindoleacetate + NADH + 2 H+  (cytosol)
   Genes: ftd:AS84_1566 or sld:T261_0279

7. 2-Oxoadipate Dehydrogenase Complex, EC 1.2.4.2, 1.8.1.4, 2.3.1.61
   NAD + CoA + 2-Oxoadipate <-> NADH + CO2 + Glutaryl-CoA  (cytosol)
   Genes: fto:X557_09200

Genes: vei:Veis_0353, lagg:B0E33_10030, fto:X557_00040, fph:Fphi_1598, fth:FTH_1458, mmai:sS8_3505, ftd:AS84_1566, sld:T261_0279, fto:X557_09200